One subsystem of AGORA2 Lactobacillus crispatus MV 3A US, a genome-scale metabolic model of Lactobacillus crispatus MV 3A US, version 2.01: 11 reactions and 12 genes.
Reactions are grouped by the subsystem they have in other AGORA2 strains.

- 1-Pyrroline-4-hydroxy-2-carboxylate + Water + proton <-> 2,5-Dioxopentanoate + Ammonium in the cytoplasm. 1-Pyrroline-4-hydroxy-2-carboxylate aminohydrolase (decyclizing) (EC 3.5.4.22), encoded by HMPREF0508_RS01295.
- 5-Deoxyadenosine + Water -> 5-deoxyribose + Adenine in the cytoplasm. 5-deoxyadenosine nuclosidase, no gene assigned.
- L-arginine + Water -> L-citrulline + Ammonium in the cytoplasm. Arginine deiminase (EC 3.5.3.6), encoded by HMPREF0508_RS05650 or WP_005719240.1 or HMPREF0508_RS05650 or WP_005719240.1.
- creatinine + Water + proton <-> N-Methylhydantoin + Ammonium in the cytoplasm. Creatinine iminohydrolase, encoded by HMPREF0508_RS01285.
- 2-Oxoglutarate + erythro-4-hydroxy-L-glutamate(1-) -> 4-hydroxy-2-oxoglutarate(2-) + L-glutamate in the cytoplasm. L-Erythro-4-Hydroxyglutamate:2-Oxoglutarate Aminotransferase (EC 2.6.1.1), encoded by WP_005720905.1 or HMPREF0508_RS00485.
- 4-hydroxy-2-oxoglutarate(2-) <-> glyoxylate + Pyruvate in the cytoplasm. 2-dehydro-3-deoxy-phosphogluconate aldolase (EC 4.1.2.14), encoded by (HMPREF0508_RS10185 and HMPREF0508_RS10185) or HMPREF0508_RS10185.
- N(2)-acetyl-L-ornithine + L-glutamate <-> N-acetyl-L-glutamate(2-) + Ornithine in the cytoplasm. ornithine transacetylase (EC 2.3.1.35), encoded by 575597.3.849_17.peg or 575597.3.851_17.peg.
- gamma-glutamyl-gamma-butyraldehyde + Water + Nicotinamide adenine dinucleotide phosphate <-> gamma-glutamyl-gamma aminobutyric acid + 2 proton + Nicotinamide adenine dinucleotide phosphate - reduced in the cytoplasm. gamma-glutamyl-gamma aminobutyric acid dehydrogenase (EC 1.2.1.-), encoded by WP_005724572.1 or HMPREF0508_RS01060.
- gamma-glutamyl-gamma-butyraldehyde + Water + Nicotinamide adenine dinucleotide <-> gamma-glutamyl-gamma aminobutyric acid + 2 proton + Nicotinamide adenine dinucleotide - reduced in the cytoplasm. Gamma-glutamyl-gamma aminobutyric acid dehydrogenase, NAD (EC 1.2.1.-), encoded by HMPREF0508_RS01060 or WP_005724572.1.
- 5-Methylthioadenosine + Water -> 5-Methylthio-D-ribose + Adenine in the cytoplasm. methylthioadenosine nucleosidase (EC 3.2.2.16), encoded by HMPREF0508_RS00870 and HMPREF0508_RS00870.
- 2 Water + 2 proton + N2-Succinyl-L-arginine -> Carbon dioxide + 2 Ammonium + N2-Succinyl-L-ornithine in the cytoplasm. Succinylarginine dihydrolase (EC 2.6.1.69), encoded by HMPREF0508_RS05650 or WP_005719240.1.

Genes: HMPREF0508_RS01295, HMPREF0508_RS05650, WP_005719240.1, HMPREF0508_RS01285, HMPREF0508_RS10185, WP_005720905.1, HMPREF0508_RS00485, WP_005724572.1, HMPREF0508_RS01060, HMPREF0508_RS00870, 575597.3.849_17.peg, 575597.3.851_17.peg

Subsystem: Arginine and proline metabolism